A KEGG organism pathway
Organism: Mesorhizobium sp. ANAO-SY3R2 (Prokaryotes > Bacteria > Alphaproteobacteria > Mesorhizobium)
Derived from the reference map by orthology, which does not show that the pathway is active here.

[Genes]
- ABSY17_15340: TolC family outer membrane protein [K12340]
- ABSY17_00750: EscF/YscF/HrpA family type III secretion system needle major subunit [K03221]
- ABSY17_00885: YscO family type III secretion system apparatus protein [K04056]
- ABSY17_00755: hypothetical protein [K04058]
- sctJ (ABSY17_00865): (GenBank) type III secretion system inner membrane ring lipoprotein SctJ [K03222]
- sctR (ABSY17_00900): (GenBank) type III secretion system export apparatus subunit SctR [K03226]
- sctS (ABSY17_00905): (GenBank) type III secretion system export apparatus subunit SctS [K03227]
- sctT (ABSY17_00910): (GenBank) type III secretion system export apparatus subunit SctT [K03228]
- sctU (ABSY17_00915): (GenBank) type III secretion system export apparatus subunit SctU [K03229]
- sctV (ABSY17_00785): (GenBank) type III secretion system export apparatus subunit SctV [K03230]
- sctN (ABSY17_00880): (GenBank) type III secretion system ATPase SctN [K03224; EC 7.4.2.8]
- ABSY17_00895: FliM/FliN family flagellar motor switch protein [K03225]
- sctL (ABSY17_00875): (GenBank) type III secretion system stator protein SctL [K03223]
- ABSY17_00715: secretin N-terminal domain-containing protein [K02453]
- secDF (ABSY17_15210): (GenBank) protein translocase subunit SecDF [K12257]
- secD (ABSY17_25520): (GenBank) protein translocase subunit SecD [K12257]
- secE (ABSY17_14200): (GenBank) preprotein translocase subunit SecE [K03073]
- secG (ABSY17_12630): (GenBank) preprotein translocase subunit SecG [K03075]
- secY (ABSY17_14030): (GenBank) preprotein translocase subunit SecY [K03076]
- yajC (ABSY17_15215): (GenBank) preprotein translocase subunit YajC [K03210]
- yidC (ABSY17_20750): (GenBank) membrane protein insertase YidC [K03217]
- secA (ABSY17_06815): (GenBank) preprotein translocase subunit SecA [K03070; EC 7.4.2.8]
- ftsY (ABSY17_24820): (GenBank) signal recognition particle-docking protein FtsY [K03110]
- secB (ABSY17_23940): (GenBank) protein-export chaperone SecB [K03071]
- ffh (ABSY17_24150): (GenBank) signal recognition particle protein [K03106; EC 3.6.5.4]
- ABSY17_15255: twin-arginine translocase TatA/TatE family subunit [K03116]
- tatB (ABSY17_15250): (GenBank) Sec-independent protein translocase protein TatB [K03117]
- tatB (ABSY17_19645): (GenBank) Sec-independent protein translocase protein TatB [K03117]
- tatC (ABSY17_15245): (GenBank) twin-arginine translocase subunit TatC [K03118]

This pathway is Bacterial secretion system - Mesorhizobium sp. ANAO-SY3R2.
KEGG pathway mess03070
Class: Environmental Information Processing > Membrane transport
